De Novo Triacylglycerol Biosynthesis TG(14:0/18:0/20:0) (SMP0088057, PW089076)

Organism: Rattus norvegicus
Category: Metabolic

Description:
A triglyceride (TG, triacylglycerol, TAG, or triacylglyceride) is an ester derived from glycerol and three fatty acids. Triglycerides are the main constituents of body fat in humans and other animals, as well as vegetable fat. They are also present in the blood to enable the bidirectional transference of adipose fat and blood glucose from the liver, and are a major component of human skin oils (Wikipedia). De novo biosynthesis of triglycerides is also known as the phosphatidic acid pathway, and it is mainly associated with the liver and adipose tissue. All membrane-localized enzymes are coloured dark green in the image. First, dihydroxyacetone phosphate (or glycerone phosphate) from glycolysis is used by the cytosolic enzyme glycerol-3-phosphate dehydrogenase [NAD(+)] to synthesize sn-glycerol 3-phosphate. Second, the mitochondrial outer membrane enzyme glycerol-3-phosphate acyltransferase esterifies an acyl-group to the sn-1 position of sn-glycerol 3-phosphate to form 1-acyl-sn-glycerol 3-phosphate (lysophosphatidic acid or LPA). The next three steps are localized to the endoplasmic reticulum membrane. The enzyme 1-acyl-sn-glycerol-3-phosphate acyltransferase converts LPA into phosphatidic acid (1,2-diacyl-sn-glycerol 3-phosphate) by esterifying an acyl-group to the sn-2 position of the glycerol backbone. Next, magnesium-dependent phosphatidate phosphatase catalyzes the conversion of phosphatidic acid into diacylglycerol. Last, the enzyme diacylglycerol O-acyltransferase synthesizes triacylglycerol from diacylglycerol and a fatty acyl-CoA.

Steps:
1. NADH + Dihydroxyacetone phosphate + Hydrogen Ion => NAD + Glycerol 3-phosphate; enzyme: Glycerol-3-phosphate dehydrogenase [NAD(+)], cytoplasmic (Gpd1l)
2. Tetradecanoyl-CoA + Glycerol 3-phosphate => Coenzyme A + LPA(14:0/0:0); enzyme: Glycerol-3-phosphate acyltransferase 2, mitochondrial (Gpat2)
3. Transport: LPA(14:0/0:0) [Mitochondrial Outer Membrane] => LPA(14:0/0:0) [Endoplasmic Reticulum Membrane]
4. Stearoyl-CoA + LPA(14:0/0:0) => Coenzyme A + PA(14:0/18:0); enzyme: 1-acylglycerol-3-phosphate O-acyltransferase 1
5. Water + PA(14:0/18:0) => DG(14:0/18:0/0:0) + Phosphate; enzyme: Lipin 2
6. Eicosanoyl-CoA + DG(14:0/18:0/0:0) => TG(14:0/18:0/20:0) + Coenzyme A; enzyme: Diacylglycerol O-acyltransferase (Dgat1)

Linked pathways:
Glycolysis via Dihydroxyacetone phosphate

Proteins:
Glycerol-3-phosphate dehydrogenase [NAD(+)] (Gpd1l, D3ZAP9); Glycerol-3-phosphate acyltransferase 2, mitochondrial (Gpat2, D3ZI76); 1-acylglycerol-3-phosphate O-acyltransferase 1; Lipin 2; Diacylglycerol O-acyltransferase 1 (Dgat1, Q9ERM3)

Metabolites:
Coenzyme A; DG(14:0/18:0/0:0); Dihydroxyacetone phosphate; Eicosanoyl-CoA; Glycerol 3-phosphate; Hydrogen Ion; LPA(14:0/0:0); NAD; NADH; PA(14:0/18:0); Phosphate; Stearoyl-CoA; TG(14:0/18:0/20:0); Tetradecanoyl-CoA; Water